Amino acids and related molecules in Muricauda lutaonensis CC HSB 11
Subsystem of EMBL GEMs Muricauda lutaonensis CC HSB 11, a genome-scale metabolic model of Muricauda lutaonensis CC HSB 11. It holds 9 reactions and 6 genes.
The model file names no subsystems; reactions are grouped by the subsystem or pathway that their identifiers have in BiGG, VMH, KEGG or MetaCyc, so a group may be only a fragment of its pathway.

reaction | equation | compartment | EC | gene rule | PMID
IG3PS_1: Imidazole glycerol 3 phosphate synthase | L-Glutamine + 5-[(5-phospho-1-deoxyribulos-1-ylamino)methylideneamino]-1-(5-phosphoribosyl)imidazole-4-carboxamide => 5-Amino-1-(5-Phospho-D-ribosyl)imidazole-4-carboxamide + D-erythro-1-(Imidazol-4-yl)glycerol 3-phosphate + L-Glutamate + 2 H+ | cytosol | 2.4.2.-, 4.1.3.-, 4.3.2. | WP_045802866.1 | -
HSTPTr: Histidinol phosphate transaminase | L-Glutamate + 3-(Imidazol-4-yl)-2-oxopropyl phosphate => 2-Oxoglutarate + H+ + L-Histidinol phosphate | cytosol | 2.6.1.9 | WP_045802162.1 | -
IZPN_1: Imidazolonepropionase | H2O + 4-Imidazolone-5-propanoate => N-Formimidoyl-L-glutamate | cytosol | 3.5.2, 3.5.2.7 | WP_045802010.1 | -
MMSDHir: Methylmalonate semialdehyde dehydrogenase  acylating | CoA + NAD+ + S Methylmalonate semialdehyde => CO2 + NADH + Propanoyl-CoA | cytosol | - | - | -
OCBT_1: Ornithine carbamoyltransferase | Carbamoyl phosphate + L Ornithine <=> L-Citrulline + H+ + Phosphate | cytosol | 2.1.3.3 | WP_045801394.1 | -
SHSL3: O succinylhomoserine lyase  methanethiol | O-Succinyl-L-homoserine + Methanethiol => H+ + L-Methionine + Succinate | cytosol | 4.2.99.9 | - | -
METSR_S2: L methionine S oxide reductase  H2O2 | Hydrogen peroxide + L-Methionine => H2O + L Methionine S oxide | cytosol | - | WP_045802811.1 | -
METSR_S1: L methionine S oxide reductase  trdrd | Reduced thioredoxin + L Methionine S oxide => H2O + L-Methionine + Oxidized thioredoxin | cytosol | 1.8.4.13, 1.8.4.14 | WP_045802811.1 | -
TRPAS1: Tryptophanase  L cysteine | L-Cysteine + H2O => H+ + Hydrogen sulfide + Ammonium + Pyruvate | cytosol | 4.4.1.1, 4.4.1.28, 4.4.1.8 | WP_045801550.1 | -

Genes: WP_045802162.1, WP_045802866.1, WP_045802010.1, WP_045802811.1, WP_045801394.1, WP_045801550.1